filtered-Reactions.tbl (DriesClose/Validation-PaRMMoSaHN): guanine and guanosine salvage
Organism: an organism or community that the file does not name
18 reactions and 6 genes.

reaction | equation | compartment | EC | gene rule | PMID
rxn01138_c0: Adenosine:phosphate alpha-D-ribosyltransferase | Phosphate + Adenosine <=> Adenine + Ribose 1-phosphate | cytosol | 2.4.2.1 | EABAIN_05330 | -
rxn00139_c0: AMP:diphosphate phospho-D-ribosyltransferase | PRPP + Adenine => PPi + H+ + AMP | cytosol | 2.4.2.7 | EABAIN_00100 or EABAIN_03250 or EABAIN_07840 | -
rxn01859_c0: Deoxyadenosine:orthophosphate ribosyltransferase | Phosphate + Deoxyadenosine <=> Adenine + deoxyribose-1-phosphate | cytosol | 2.4.2.1 | EABAIN_05330 | -
rxn01446_c0: Deoxyguanosine:orthophosphate ribosyltransferase | Phosphate + Deoxyguanosine <=> Guanine + deoxyribose-1-phosphate | cytosol | 2.4.2.2, 2.4.2.4 | EABAIN_05330 or EABAIN_07435 | -
rxn00915_c0: GMP:diphosphate 5-phospho-alpha-D-ribosyltransferase | PRPP + Guanine => PPi + H+ + GMP | cytosol | 2.4.2.7 | EABAIN_00100 or EABAIN_03250 or EABAIN_06105 or EABAIN_07840 | -
rxn01548_c0: guanosine:phosphate alpha-D-ribosyltransferase | Phosphate + Guanosine <=> Ribose 1-phosphate + Guanine | cytosol | 2.4.2.1 | EABAIN_05330 | -
rxn01358_c0: inosine:phosphate alpha-D-ribosyltransferase | Phosphate + Inosine <=> Ribose 1-phosphate + HYXN | cytosol | 2.4.2.1 | EABAIN_05330 | -
rxn00836_c0: IMP:diphosphate phospho-D-ribosyltransferase | PRPP + HYXN => PPi + H+ + IMP | cytosol | 2.4.2.8 | EABAIN_00100 or EABAIN_07840 | -
rxn01985_c0: Deoxyinosine:orthophosphate ribosyltransferase | Phosphate + Deoxyinosine <=> HYXN + deoxyribose-1-phosphate | cytosol | 2.4.2.2, 2.4.2.4 | EABAIN_05330 or EABAIN_07435 | -
rxn01799_c0: deoxyuridine:orthophosphate 2-deoxy-D-ribosyltransferase | Phosphate + Deoxyuridine <=> Uracil + deoxyribose-1-phosphate | cytosol | 2.4.2.2, 2.4.2.4 | EABAIN_05330 or EABAIN_07435 | -
rxn01684_c0: purine-nucleoside:phosphate ribosyltransferase | Phosphate + Nebularine <=> Ribose 1-phosphate + Purine | cytosol | 2.4.2.1 | EABAIN_05330 | -
rxn01646_c0: N-Ribosylnicotinamide:orthophosphate ribosyltransferase | Phosphate + N-Ribosylnicotinamide => H+ + Ribose 1-phosphate + Nicotinamide | cytosol | 2.4.2.1 | EABAIN_05330 | -
rxn01647_c0: Nicotinate D-ribonucleoside:orthophosphate ribosyltransferase | Phosphate + Nicotinate D-ribonucleoside => H+ + Ribose 1-phosphate + Niacin | cytosol | 2.4.2.1 | EABAIN_05330 | -
rxn01649_c0: Xanthosine:orthophosphate ribosyltransferase | Phosphate + Xanthosine => Ribose 1-phosphate + XAN | cytosol | 2.4.2.1 | EABAIN_05330 | -
rxn01544_c0: XMP:pyrophosphate phosphoribosyltransferase | PRPP + XAN => PPi + H+ + XMP | cytosol | 2.4.2.22 | EABAIN_00100 or EABAIN_06105 or EABAIN_07840 | -
rxn11765_c0: 6-thioinosine 5'-monophosphate:diphosphate phospho-D-ribosyltransferase | PRPP + Mercaptopurine <=> PPi + 6-Thioinosine 5'-monophosphate | cytosol | 2.4.2.8 | EABAIN_00100 or EABAIN_07840 | -
rxn11766_c0: 6-methylthiopurine 5'-monophosphate ribonucleotide:diphosphate phospho-D-ribosyltransferase | PRPP + 6-Methylmercaptopurine => PPi + 6-Methylthioinosine-5'-monophosphate | cytosol | 2.4.2.8 | EABAIN_00100 or EABAIN_07840 | -
rxn11773_c0: 6-thioguanosine monophosphate:diphosphate phospho-D-ribosyltransferase | PRPP + Thioguanine <=> PPi + 6-Thioguanosine monophosphate | cytosol | 2.4.2.8 | EABAIN_00100 or EABAIN_07840 | -

Genes: EABAIN_00100, EABAIN_03250, EABAIN_07840, EABAIN_06105, EABAIN_05330, EABAIN_07435